One subsystem of AGORA2 Streptococcus pneumoniae 5652 06, a genome-scale metabolic model of Streptococcus pneumoniae 5652 06, version 2.01: 6 reactions and 4 genes.

1. L-arabinitol:NADP oxidoreductase, EC 1.1.1.21
   L-arabinitol + NADP+ ⇌ L-arabinose + H+ + NADPH  (cytosol)
   Genes: CN29_RS06695
   MetaNetX MNXR757

2. L-arabinose isomerase, EC 5.3.1.4
   L-arabinose ⇌ L-Ribulose  (cytosol)
   MetaNetX MNXR5440

3. 2-dehydro-3-deoxygluconokinase, EC 2.7.1.178, 2.7.1.45
   2-Dehydro-3-deoxy-D-gluconate + ATP → 2-Dehydro-3-deoxy-D-gluconate 6-phosphate + ADP + H+  (cytosol)
   Genes: CN29_RS04725

4. L-ribulose-5-phosphate 3-epimerase, EC 5.1.3.22, 5.-.-.-
   L-Ribulose 5-phosphate ⇌ L-Xylulose 5-phosphate  (cytosol)
   Genes: 760871.3.1875_38.peg
   MetaNetX MNXR5347

5. L-ribulose-phosphate 4-epimerase, EC 5.1.3.4
   L-Ribulose 5-phosphate ⇌ D-xylulose 5-phosphate(2-)  (cytosol)
   Genes: CN29_RS12440
   MetaNetX MNXR4588

6. xylose isomerase, EC 5.3.1.5
   aldehydo-D-xylose ⇌ D-xylulose  (cytosol)
   MetaNetX MNXR93714

Subsystem: Pentose and glucuronate interconversions